Lysine biosynthesis in Gardnerella vaginalis 409-05
Subsystem of KBase model GCF_000025205.1, a genome-scale metabolic model of Gardnerella vaginalis 409-05. It holds 5 reactions and 1 gene.
The model file names no subsystems; reactions are grouped by the subsystem or pathway that their identifiers have in BiGG, VMH, KEGG or MetaCyc, so a group may be only a fragment of its pathway.

1. rxn03012, EC 3.5.99.-
   L-2-Amino-6-oxopimelate -> H2O + H+ + tetrahydrodipicolinate  (cytosol)

2. UDP-N-acetylmuramoyl-L-alanyl-D-glutamate:(L)-meso-2,6-diaminoheptanedioate gamma-ligase (ADP-forming), EC 6.3.2.13
   ATP + meso-2,6-Diaminopimelate + UDP-N-acetylmuramoyl-L-alanyl-D-glutamate -> ADP + Phosphate + H+ + UDP-N-acetylmuramoyl-L-alanyl-D-gamma-glutamyl-meso-2-6-diaminopimelate  (cytosol)
   Genes: HMPREF0424_RS05395

3. UDP-N-acetylmuramoyl-L-alanyl-D-glutamyl-meso-2,6-diaminoheptanedioate:D-alanyl-D-alanine ligase(ADP-forming), EC 6.3.2.10, 6.3.2.15
   ATP + Ala-Ala + UDP-N-acetylmuramoyl-L-alanyl-D-gamma-glutamyl-meso-2-6-diaminopimelate -> ADP + Phosphate + H+ + UDP-N-acetylmuramoyl-L-alanyl-D-glutamyl-6-carboxy-L-lysyl-D-alanyl- D-alanine  (cytosol)

4. meso-2,6-diaminoheptanedioate carboxy-lyase (L-lysine-forming), EC 4.1.1.20
   H+ + meso-2,6-Diaminopimelate -> CO2 + L-Lysine  (cytosol)

5. 2,3,4,5-Tetrahydrodipicolinate:NADP+ oxidoreductase, EC 1.3.1.26
   NADPH + H+ + Dihydrodipicolinate -> NADP + tetrahydrodipicolinate  (cytosol)